Pathway: Terpenoid backbone biosynthesis - Beijerinckiaceae bacterium MG08
KEGG pathway bbai00900
Organism: Beijerinckiaceae bacterium MG08 (Prokaryotes > Bacteria > Alphaproteobacteria > unclassified Beijerinckiaceae)
Derived from the reference map by orthology, which does not show that the pathway is active here.
Only part of this genome's gene assignments is listed here.
Class: Metabolism > Metabolism of terpenoids and polyketides

Terpenoids, also known as isoprenoids, are a large class of natural products consisting of isoprene (C5) units. There are two biosynthetic pathways, the mevalonate pathway and the non-mevalonate pathway or the MEP/DOXP pathway, for the terpenoid building blocks: isopentenyl diphosphate (IPP) and dimethylallyl diphosphate (DMAPP). The action of prenyltransferases then generates higher-order building blocks: geranyl diphosphate (GPP), farsenyl diphosphate (FPP), and geranylgeranyl diphosphate (GGPP), which are the precursors of monoterpenoids (C10), sesquiterpenoids (C15), and diterpenoids (C20), respectively. Condensation of these building blocks gives rise to the precursors of sterols (C30) and carotenoids (C40). The MEP/DOXP pathway is absent in higher animals and fungi, but in green plants the MEP/DOXP and mevalonate pathways co-exist in separate cellular compartments. The MEP/DOXP pathway, operating in the plastids, is responsible for the formation of essential oil monoterpenes and linalyl acetate, some sesquiterpenes, diterpenes, and carotenoids and phytol. The mevalonate pathway, operating in the cytosol, gives rise to triterpenes, sterols, and most sesquiterpenes.

C10-C20 isoprenoid biosynthesis, bacteria (module M00364, partly present)
1) Dimethylallyl diphosphate + Isopentenyl diphosphate => Geranyl diphosphate. Dimethylallyl diphosphate + Isopentenyl diphosphate <=> Diphosphate + Geranyl diphosphate (R01658, EC 2.5.1.1). Catalysed by farnesyl diphosphate synthase: CU048_13255.
2) Geranyl diphosphate + Isopentenyl diphosphate => trans,trans-Farnesyl diphosphate. Geranyl diphosphate + Isopentenyl diphosphate <=> Diphosphate + trans,trans-Farnesyl diphosphate (R02003, EC 2.5.1.10). Catalysed by farnesyl diphosphate synthase: CU048_13255.
3) trans,trans-Farnesyl diphosphate + Isopentenyl diphosphate => Geranylgeranyl diphosphate. Reaction R02061.

Further reactions
  2-C-Methyl-D-erythritol 4-phosphate => 4-(Cytidine 5'-diphospho)-2-C-methyl-D-erythritol. 2-C-Methyl-D-erythritol 4-phosphate + CTP <=> 4-(Cytidine 5'-diphospho)-2-C-methyl-D-erythritol + Diphosphate (R05633, EC 2.7.7.60). Catalysed by 2-C-methyl-D-erythritol 4-phosphate cytidylyltransferase / 2-C-methyl-D-erythritol 2,4-cyclodiphosphate synthase: ispDF (CU048_00240).
  2-Phospho-4-(cytidine 5'-diphospho)-2-C-methyl-D-erythritol => 2-C-Methyl-D-erythritol 2,4-cyclodiphosphate. 2-Phospho-4-(cytidine 5'-diphospho)-2-C-methyl-D-erythritol <=> 2-C-Methyl-D-erythritol 2,4-cyclodiphosphate + CMP (R05637, EC 4.6.1.12). Catalysed by 2-C-methyl-D-erythritol 4-phosphate cytidylyltransferase / 2-C-methyl-D-erythritol 2,4-cyclodiphosphate synthase: ispDF.
  2-C-Methyl-D-erythritol 2,4-cyclodiphosphate => 1-Hydroxy-2-methyl-2-butenyl 4-diphosphate. 2-C-Methyl-D-erythritol 2,4-cyclodiphosphate + 2 Reduced ferredoxin <=> 1-Hydroxy-2-methyl-2-butenyl 4-diphosphate + H2O + 2 Oxidized ferredoxin (R08689, EC 1.17.7.1). Catalysed by (E)-4-hydroxy-3-methylbut-2-enyl-diphosphate synthase: ispG (CU048_03810).
  2-C-Methyl-D-erythritol 2,4-cyclodiphosphate => 1-Hydroxy-2-methyl-2-butenyl 4-diphosphate. 1-Hydroxy-2-methyl-2-butenyl 4-diphosphate + H2O + Oxidized flavodoxin <=> 2-C-Methyl-D-erythritol 2,4-cyclodiphosphate + Reduced flavodoxin (R10859, EC 1.17.7.3). Catalysed by (E)-4-hydroxy-3-methylbut-2-enyl-diphosphate synthase: ispG.
  S-Farnesyl protein => Protein C-terminal S-farnesyl-L-cysteine. S-Farnesyl protein + H2O <=> Protein C-terminal S-farnesyl-L-cysteine + Peptide (R09845, EC 3.4.24.84). Catalysed by STE24 endopeptidase: CU048_11665.
